Taurine and hypotaurine metabolism in Lactiplantibacillus plantarum
Subsystem of Lactobacillus plantarum strain FlyG11.2.6 (Tjmoutinho/Lactobacillus), a genome-scale metabolic model of Lactiplantibacillus plantarum. It holds 3 reactions and 7 genes.
The model file names no subsystems; reactions are grouped by the subsystem or pathway that their identifiers have in BiGG, VMH, KEGG or MetaCyc, so a group may be only a fragment of its pathway.

reaction | equation | compartment | EC | gene rule | PMID
rxn00225_c: ATP:acetate phosphotransferase | ATP + Acetate <-> ADP + Acetylphosphate | cytosol | 2.7.2.1, 2.7.2.15 | 1590_._610_._peg_._12 or 1590_._610_._peg_._1759 or 1590_._610_._peg_._1760 or 1590_._610_._peg_._1846 or 1590_._610_._peg_._1847 | -
rxn00173_c: acetyl-CoA:phosphate acetyltransferase | Phosphate + Acetyl-CoA <-> CoA + Acetylphosphate | cytosol | 2.3.1.8 | 1590_._610_._peg_._565 | -
rxn14301_c: L-arginine:taurine amidinotransferase | L-Arginine + Taurine <-> Ornithine + Taurocyamine | cytosol | 2.1.4.1 | 1590_._610_._peg_._2862 | -

Genes: 1590_._610_._peg_._12, 1590_._610_._peg_._1759, 1590_._610_._peg_._1760, 1590_._610_._peg_._1846, 1590_._610_._peg_._1847, 1590_._610_._peg_._2862, 1590_._610_._peg_._565